# Metabolic pathways - Gemmatirosa kalamazoonensis (part 3 of 8)
KEGG pathway gba01100
Organism: Gemmatirosa kalamazoonensis (Prokaryotes > Bacteria > Gemmatimonadota > Gemmatirosa)
Projected from a reference pathway through KEGG orthologs, so not all of it need apply to this organism.

## Pyruvate oxidation, pyruvate => acetyl-CoA (module M00307, complete in this genome)
Alternative to steps 1-3: Pyruvate <=> Acetyl-CoA. Pyruvate + CoA + NAD+ <=> Acetyl-CoA + CO2 + NADH + H+ (R00209, EC 1.2.1.104). Catalysed by pyruvate dehydrogenase E1 component subunit alpha: J421_2668; pyruvate dehydrogenase E1 component subunit beta: J421_2667; dihydrolipoyl dehydrogenase: J421_2383, J421_2662; pyruvate dehydrogenase E2 component (dihydrolipoyllysine-residue acetyltransferase): J421_2666, J421_3595. Alternatively: 2 Reduced ferredoxin + Acetyl-CoA + CO2 + 2 H+ <=> 2 Oxidized ferredoxin + Pyruvate + CoA (R01196, EC 1.2.7.1, 1.2.7.11). Catalysed by 2-oxoglutarate/2-oxoacid ferredoxin oxidoreductase subunit alpha: J421_1490, J421_5087; 2-oxoglutarate/2-oxoacid ferredoxin oxidoreductase subunit beta: J421_1489, J421_5086; pyruvate-ferredoxin/flavodoxin oxidoreductase: J421_5083. Alternatively: Pyruvate + CoA + Oxidized flavodoxin <=> Acetyl-CoA + CO2 + Reduced flavodoxin (R10866, EC 1.2.8.1). Catalysed by pyruvate-ferredoxin/flavodoxin oxidoreductase: J421_5083.
Step 4: Enzyme N6-(dihydrolipoyl)lysine <=> Enzyme N6-(lipoyl)lysine. Enzyme N6-(dihydrolipoyl)lysine + NAD+ <=> Enzyme N6-(lipoyl)lysine + NADH + H+ (R07618, EC 1.8.1.4). Catalysed by dihydrolipoyl dehydrogenase: J421_2383, J421_2662.

## dTDP-L-Rha biosynthesis, Glc-1P => dTDP-L-Rha (module M00793, complete in this genome)
Step 1: D-Glucose 1-phosphate <=> dTDP-glucose. dTTP + D-Glucose 1-phosphate <=> Diphosphate + dTDP-glucose (R02328, EC 2.7.7.24). Catalysed by glucose-1-phosphate thymidylyltransferase: J421_2465, J421_3942.
Step 2: dTDP-glucose <=> dTDP-4-oxo-6-deoxy-D-glucose. dTDP-glucose <=> dTDP-4-oxo-6-deoxy-D-glucose + H2O (R06513, EC 4.2.1.46). Catalysed by dTDP-glucose 4,6-dehydratase: J421_0145, J421_2466.
Step 3: dTDP-4-oxo-6-deoxy-D-glucose <=> dTDP-4-dehydro-beta-L-rhamnose (R06514, EC 5.1.3.13). Catalysed by dTDP-4-dehydrorhamnose 3,5-epimerase: J421_3512.
Step 4: dTDP-4-dehydro-beta-L-rhamnose <=> dTDP-L-rhamnose. dTDP-L-rhamnose + NADP+ <=> dTDP-4-dehydro-beta-L-rhamnose + NADPH + H+ (R02777, EC 1.1.1.133). Catalysed by dTDP-4-dehydrorhamnose reductase: J421_3511, J421_4253.

## Lipoic acid biosynthesis, plants and bacteria, octanoyl-ACP => dihydrolipoyl-E2/H (module M00881, complete in this genome)
Step 1: Octanoyl-[acp] <=> [Lipoyl-carrier protein E2]-N6-octanoyl-L-lysine. Octanoyl-[acp] + Lipoyl-carrier protein E2 <=> [Lipoyl-carrier protein E2]-N6-octanoyl-L-lysine + Acyl-carrier protein (R12427, EC 2.3.1.181). Catalysed by lipoyl(octanoyl) transferase: J421_2661.
Step 2: [Lipoyl-carrier protein E2]-N6-octanoyl-L-lysine <=> Enzyme N6-(dihydrolipoyl)lysine. [Lipoyl-carrier protein E2]-N6-octanoyl-L-lysine + [Fe-S] cluster scaffold protein carrying a [4Fe-4S]2+ cluster + 2 S-Adenosyl-L-methionine + 2 Reduced [2Fe-2S] ferredoxin + 8 H+ <=> Enzyme N6-(dihydrolipoyl)lysine + [Fe-S] cluster scaffold protein + 2 Hydrogen sulfide + 4 Fe2+ + 2 L-Methionine + 2 5'-Deoxyadenosine + 2 Oxidized [2Fe-2S] ferredoxin (R12423, EC 2.8.1.8). Catalysed by lipoyl synthase: J421_2669.
Step 3: From the substrate of step 1: Octanoyl-[acp] <=> [Glycine cleavage system H]-N6-octanoyl-L-lysine. Octanoyl-[acp] + Glycine cleavage system H <=> [Glycine cleavage system H]-N6-octanoyl-L-lysine + Acyl-carrier protein (R12428, EC 2.3.1.181). Catalysed by lipoyl(octanoyl) transferase: J421_2661; lipoyl(octanoyl) transferase: J421_2684.
Step 4: [Glycine cleavage system H]-N6-octanoyl-L-lysine <=> Dihydrolipoylprotein. [Glycine cleavage system H]-N6-octanoyl-L-lysine + [Fe-S] cluster scaffold protein carrying a [4Fe-4S]2+ cluster + 2 S-Adenosyl-L-methionine + 2 Reduced [2Fe-2S] ferredoxin + 8 H+ <=> Dihydrolipoylprotein + [Fe-S] cluster scaffold protein + 2 Hydrogen sulfide + 4 Fe2+ + 2 L-Methionine + 2 5'-Deoxyadenosine + 2 Oxidized [2Fe-2S] ferredoxin (R12424, EC 2.8.1.8). Catalysed by lipoyl synthase: J421_2669.

## Phosphatidylethanolamine (PE) biosynthesis, PA => PS => PE (module M00093, complete in this genome)
Step 1: Phosphatidate <=> CDP-diacylglycerol. CTP + Phosphatidate <=> Diphosphate + CDP-diacylglycerol (R01799, EC 2.7.7.41). Catalysed by phosphatidate cytidylyltransferase: J421_3407.
Step 2: CDP-diacylglycerol <=> Phosphatidylserine. CDP-diacylglycerol + L-Serine <=> CMP + Phosphatidylserine (R01800, EC 2.7.8.8). Catalysed by CDP-diacylglycerol---serine O-phosphatidyltransferase: J421_3376.
Step 3: Phosphatidylserine <=> Phosphatidylethanolamine. Phosphatidylserine <=> Phosphatidylethanolamine + CO2 (R02055, EC 4.1.1.65). Catalysed by phosphatidylserine decarboxylase: J421_3375.

## Arginine biosynthesis, ornithine => arginine (module M00844, complete in this genome)
Step 1: Carbamoyl phosphate + L-Ornithine <=> L-Citrulline. Carbamoyl phosphate + L-Ornithine <=> Orthophosphate + L-Citrulline (R01398, EC 2.1.3.3). Catalysed by ornithine carbamoyltransferase: J421_3960.
Step 2: L-Citrulline + L-Aspartate <=> N-(L-Arginino)succinate. ATP + L-Citrulline + L-Aspartate <=> AMP + Diphosphate + N-(L-Arginino)succinate (R01954, EC 6.3.4.5). Catalysed by argininosuccinate synthase: J421_1323.
Step 3: N-(L-Arginino)succinate <=> L-Arginine + Fumarate. N-(L-Arginino)succinate <=> Fumarate + L-Arginine (R01086, EC 4.3.2.1). Catalysed by argininosuccinate lyase: J421_1322.

## GDP-Man biosynthesis, Fru-6P => GDP-Man (module M01000, complete in this genome)
Step 1: D-Fructose 6-phosphate <=> D-Mannose 6-phosphate. D-Mannose 6-phosphate <=> D-Fructose 6-phosphate (R00772, EC 5.3.1.8). Catalysed by mannose-6-phosphate isomerase: J421_3943.
Step 2: D-Mannose 6-phosphate <=> D-Mannose 1-phosphate (R01818, EC 5.4.2.8). Catalysed by phosphomannomutase: J421_3894; phosphomannomutase / phosphoglucomutase: J421_3281.
Step 3: D-Mannose 1-phosphate <=> GDP-mannose. GTP + D-Mannose 1-phosphate <=> Diphosphate + GDP-mannose (R00885, EC 2.7.7.13). Catalysed by mannose-1-phosphate guanylyltransferase: J421_0142; mannose-1-phosphate guanylyltransferase: J421_1712, J421_3171.

## GDP-D-Rha biosynthesis, GDP-Man => GDP-D-Rha (module M01018, complete in this genome)
Step 1: GDP-mannose <=> GDP-4-dehydro-6-deoxy-D-mannose. GDP-mannose <=> GDP-4-dehydro-6-deoxy-D-mannose + H2O (R00888, EC 4.2.1.47). Catalysed by GDPmannose 4,6-dehydratase: J421_3573.
Step 2: GDP-4-dehydro-6-deoxy-D-mannose <=> GDP-6-deoxy-D-mannose. GDP-6-deoxy-D-mannose + NAD+ <=> GDP-4-dehydro-6-deoxy-D-mannose + NADH + H+ (R03397, EC 1.1.1.281). Catalysed by GDP-4-dehydro-6-deoxy-D-mannose reductase: J421_3572. Alternatively: GDP-6-deoxy-D-mannose + NADP+ <=> GDP-4-dehydro-6-deoxy-D-mannose + NADPH + H+ (R03399, EC 1.1.1.281). Catalysed by GDP-4-dehydro-6-deoxy-D-mannose reductase: J421_3572.

## Cysteine biosynthesis, homocysteine + serine => cysteine (module M00338, complete in this genome)
Step 1: L-Serine + L-Homocysteine <=> L-Cystathionine. L-Serine + L-Homocysteine <=> L-Cystathionine + H2O (R01290, EC 4.2.1.22). Catalysed by cystathionine beta-synthase: J421_0897.
Step 2: L-Cystathionine <=> L-Cysteine. L-Cystathionine + H2O <=> L-Cysteine + Ammonia + 2-Oxobutanoate (R01001, EC 4.4.1.1). Catalysed by cystathionine gamma-lyase: J421_3896.

## Phosphate acetyltransferase-acetate kinase pathway, acetyl-CoA => acetate (module M00579, complete in this genome)
Step 1: Acetyl-CoA <=> Acetyl phosphate. Acetyl-CoA + Orthophosphate <=> CoA + Acetyl phosphate (R00230, EC 2.3.1.8). Catalysed by phosphate acetyltransferase: J421_3456.
Step 2: Acetyl phosphate <=> Acetate. ATP + Acetate <=> ADP + Acetyl phosphate (R00315, EC 2.7.2.1). Catalysed by acetate kinase: J421_3786.

## CAM (Crassulacean acid metabolism), dark (module M00168, complete in this genome)
Step 1: Phosphoenolpyruvate + CO2 <=> Oxaloacetate. Orthophosphate + Oxaloacetate <=> H2O + Phosphoenolpyruvate + CO2 (R00345, EC 4.1.1.31). Catalysed by phosphoenolpyruvate carboxylase: J421_4060.
Step 2: Oxaloacetate <=> (S)-Malate. (S)-Malate + NAD+ <=> Oxaloacetate + NADH + H+ (R00342, EC 1.1.1.37). Catalysed by malate dehydrogenase: J421_3301.

## CAM (Crassulacean acid metabolism), light (module M00169, complete in this genome)
Step 1: (S)-Malate <=> Pyruvate + CO2. (S)-Malate + NADP+ <=> Pyruvate + CO2 + NADPH + H+ (R00216, EC 1.1.1.40). Catalysed by malate dehydrogenase (oxaloacetate-decarboxylating)(NADP+): J421_3771.
Step 2: Pyruvate <=> Phosphoenolpyruvate. ATP + Pyruvate + Orthophosphate <=> AMP + Phosphoenolpyruvate + Diphosphate (R00206, EC 2.7.9.1). Catalysed by pyruvate, orthophosphate dikinase: J421_3382.

## Proline degradation, proline => glutamate (module M00970, complete in this genome)
Step 1: L-Proline <=> (S)-1-Pyrroline-5-carboxylate. L-Proline + Quinone <=> (S)-1-Pyrroline-5-carboxylate + Hydroquinone (R01253, EC 1.5.5.2). Catalysed by proline dehydrogenase: J421_4533.
Step 2: (S)-1-Pyrroline-5-carboxylate <=> L-Glutamate 5-semialdehyde. L-Glutamate 5-semialdehyde <=> (S)-1-Pyrroline-5-carboxylate + H2O (R03314). Non-enzymatic.
Step 3: L-Glutamate 5-semialdehyde <=> L-Glutamate. L-Glutamate 5-semialdehyde + NADP+ + H2O <=> L-Glutamate + NADPH + H+ (R13148, EC 1.2.1.88). Catalysed by 1-pyrroline-5-carboxylate dehydrogenase: J421_2060.

## UDP-GlcA/GalA biosynthesis, UDP-Glc => UDP-GlcA => UDP-GalA (module M00999, complete in this genome)
Step 1: UDP-glucose <=> UDP-glucuronate. UDP-glucose + H2O + 2 NAD+ <=> UDP-glucuronate + 2 NADH + 2 H+ (R00286, EC 1.1.1.22). Catalysed by UDPglucose 6-dehydrogenase: J421_0144, J421_2494.
Step 2: UDP-glucuronate <=> UDP-D-galacturonate (R01385, EC 5.1.3.6). Catalysed by UDP-glucuronate 4-epimerase: J421_2493.

## Reductive citrate cycle (Arnon-Buchanan cycle) (module M00173, partly present)
Step 1: Acetyl-CoA <=> Pyruvate. Reaction R01196 (J421_1490, J421_5087, J421_1489, J421_5086, J421_5083), as in the alternative to steps 1-3 of module M00307. Alternatively: Reaction R10866 (J421_5083), as in the alternative to steps 1-3 of module M00307.
Step 2: Pyruvate <=> Phosphoenolpyruvate. ATP + Pyruvate + H2O <=> AMP + Phosphoenolpyruvate + Orthophosphate (R00199, EC 2.7.9.2). Catalysed by pyruvate, water dikinase: J421_5052. Alternatively: Reaction R00206 (J421_3382), as in step 2 of module M00169.
Step 3: Phosphoenolpyruvate <=> Oxaloacetate. Reaction R00345 (J421_4060), as in step 1 of module M00168.
Step 4: Oxaloacetate <=> (S)-Malate. Reaction R00342 (J421_3301), as in step 2 of module M00168.
Step 5: (S)-Malate <=> Fumarate. Reaction R01082. No gene is listed for this step.
Step 6: Fumarate <=> Succinate. Quinone + Succinate <=> Hydroquinone + Fumarate (R02164, EC 1.3.5.1). Catalysed by succinate dehydrogenase flavoprotein subunit: J421_3299, J421_4979; succinate dehydrogenase iron-sulfur subunit: J421_3298, J421_4982; succinate dehydrogenase cytochrome b subunit: J421_3300.
Step 7: Succinate <=> Succinyl-CoA. ATP + Succinate + CoA <=> ADP + Orthophosphate + Succinyl-CoA (R00405, EC 6.2.1.5). Catalysed by succinyl-CoA synthetase alpha subunit: J421_3278; succinyl-CoA synthetase beta subunit: J421_3279.
Step 8: Succinyl-CoA <=> 2-Oxoglutarate. 2 Reduced ferredoxin + Succinyl-CoA + CO2 + 2 H+ <=> 2 Oxidized ferredoxin + 2-Oxoglutarate + CoA (R01197, EC 1.2.7.11, 1.2.7.3). Catalysed by 2-oxoglutarate/2-oxoacid ferredoxin oxidoreductase subunit alpha: J421_1490, J421_5087; 2-oxoglutarate/2-oxoacid ferredoxin oxidoreductase subunit beta: J421_1489, J421_5086.
Step 9: 2-Oxoglutarate <=> Isocitrate. Reaction R00267. No gene is listed for this step.
Step 10: Isocitrate <=> cis-Aconitate. Reaction R01900 (J421_4230), as in step 2 of module M00010.
Step 11: cis-Aconitate <=> Citrate. Reaction R01325 (J421_4230), as in step 2 of module M00010.
Step 12: Citrate <=> (3S)-Citryl-CoA. Reaction R01322. No gene is listed for this step.
Step 13: (3S)-Citryl-CoA <=> Oxaloacetate + Acetyl-CoA. Reaction R00354. No gene is listed for this step.

## Tetrahydrofolate biosynthesis, GTP => THF (module M00126, partly present)
Step 1: GTP <=> Formamidopyrimidine nucleoside triphosphate. Reaction R00428 (J421_2704, J421_5668), as in step 1 of module M00988.
Step 2: Formamidopyrimidine nucleoside triphosphate <=> 2,5-Diaminopyrimidine nucleoside triphosphate. Reaction R05046 (J421_2704, J421_5668), as in step 2 of module M00988.
Step 3: 2,5-Diaminopyrimidine nucleoside triphosphate <=> 2,5-Diamino-6-(5'-triphosphoryl-3',4'-trihydroxy-2'-oxopentyl)-amino-4-oxopyrimidine. Reaction R05048 (J421_2704, J421_5668), as in step 3 of module M00988.
Step 4: 2,5-Diamino-6-(5'-triphosphoryl-3',4'-trihydroxy-2'-oxopentyl)-amino-4-oxopyrimidine <=> 7,8-Dihydroneopterin 3'-triphosphate. Reaction R04639 (J421_2704, J421_5668), as in step 4 of module M00988.
Step 5: 7,8-Dihydroneopterin 3'-triphosphate <=> Dihydroneopterin phosphate. 7,8-Dihydroneopterin 3'-triphosphate + H2O <=> Dihydroneopterin phosphate + Diphosphate (R04638, EC 3.6.1.67). Catalysed by dihydroneopterin triphosphate diphosphatase: J421_3863.
Step 6: Dihydroneopterin phosphate <=> 7,8-Dihydroneopterin. Reaction R04621. No gene is listed for this step.
Alternative to steps 5-6: 7,8-Dihydroneopterin 3'-triphosphate <=> 7,8-Dihydroneopterin. 7,8-Dihydroneopterin 3'-triphosphate + 3 H2O <=> 7,8-Dihydroneopterin + 3 Orthophosphate (R04620, EC 3.1.3.1). Catalysed by alkaline phosphatase D: J421_0950, J421_5001.
Step 7: 7,8-Dihydroneopterin <=> 6-(Hydroxymethyl)-7,8-dihydropterin. 7,8-Dihydroneopterin <=> Glycolaldehyde + 6-(Hydroxymethyl)-7,8-dihydropterin (R03504, EC 4.1.2.25). Catalysed by 7,8-dihydroneopterin aldolase/epimerase/oxygenase: J421_3361.
Step 8: 6-(Hydroxymethyl)-7,8-dihydropterin <=> 6-Hydroxymethyl-7,8-dihydropterin diphosphate. Reaction R03503. No gene is listed for this step.
Step 9: From the product of step 7: 6-(Hydroxymethyl)-7,8-dihydropterin <=> Dihydropteroate. 6-(Hydroxymethyl)-7,8-dihydropterin + 4-Aminobenzoate <=> Dihydropteroate + H2O (R03066, EC 2.5.1.15). Catalysed by dihydropteroate synthase: J421_3043.
Step 10: From the product of step 8: 6-Hydroxymethyl-7,8-dihydropterin diphosphate <=> Dihydropteroate. 6-Hydroxymethyl-7,8-dihydropterin diphosphate + 4-Aminobenzoate <=> Diphosphate + Dihydropteroate (R03067, EC 2.5.1.15). Catalysed by dihydropteroate synthase: J421_3043.
Step 11: Dihydropteroate <=> Dihydrofolate. ATP + Dihydropteroate + L-Glutamate <=> ADP + Orthophosphate + Dihydrofolate (R02237, EC 6.3.2.12, 6.3.2.17). Catalysed by dihydrofolate synthase / folylpolyglutamate synthase: J421_3392.
Step 12: Dihydrofolate <=> Tetrahydrofolate. Reaction R00936 or R00939. No gene is listed for this step.

## Heme biosynthesis, plants and bacteria, glutamate => heme (module M00121, partly present)
Step 1: L-Glutamate <=> L-Glutamyl-tRNA(Glu). tRNA(Glu) + L-Glutamate + ATP <=> L-Glutamyl-tRNA(Glu) + Diphosphate + AMP (R05578, EC 6.1.1.17). Catalysed by glutamyl-tRNA synthetase: J421_2986.
Step 2: L-Glutamyl-tRNA(Glu) <=> (S)-4-Amino-5-oxopentanoate. Reaction R04109 (J421_4279), as in step 1 of module M00926.
Step 3: (S)-4-Amino-5-oxopentanoate <=> 5-Aminolevulinate. Reaction R02272 (J421_3634, J421_4273), as in step 2 of module M00926.
Step 4: 5-Aminolevulinate <=> Porphobilinogen. Reaction R00036 (J421_4274), as in step 3 of module M00926.
Step 5: Porphobilinogen <=> Hydroxymethylbilane. Reaction R00084 (J421_4276), as in step 4 of module M00926.
Step 6: Hydroxymethylbilane <=> Uroporphyrinogen III. Reaction R03165 (J421_4275), as in step 5 of module M00926.
Step 7: Uroporphyrinogen III <=> Coproporphyrinogen III. Reaction R03197 (J421_4278), as in step 6 of module M00926.
Step 8: Coproporphyrinogen III <=> Protoporphyrinogen IX. Reaction R03220 or R06895. No gene is listed for this step.
Step 9: Protoporphyrinogen IX <=> Protoporphyrin. Protoporphyrinogen IX + 3 Oxygen <=> Protoporphyrin + 3 Hydrogen peroxide (R03222, EC 1.3.3.4). Catalysed by protoporphyrinogen/coproporphyrinogen III oxidase: J421_4280. Alternatively: Protoporphyrinogen IX + 3 Quinone <=> Protoporphyrin + 3 Hydroquinone (R09489, EC 1.3.5.3). Catalysed by menaquinone-dependent protoporphyrinogen oxidase: J421_5054.
Step 10: Protoporphyrin <=> Heme. Protoporphyrin + Fe2+ <=> Heme + 2 H+ (R00310, EC 4.98.1.1). Catalysed by protoporphyrin/coproporphyrin ferrochelatase: J421_4277.

## Histidine biosynthesis, PRPP => histidine (module M00026, partly present)
Step 1: 5-Phospho-alpha-D-ribose 1-diphosphate <=> 1-(5-Phospho-D-ribosyl)-ATP. 1-(5-Phospho-D-ribosyl)-ATP + Diphosphate <=> ATP + 5-Phospho-alpha-D-ribose 1-diphosphate (R01071, EC 2.4.2.17). Catalysed by ATP phosphoribosyltransferase: J421_1274.
Step 2: 1-(5-Phospho-D-ribosyl)-ATP <=> Phosphoribosyl-AMP. 1-(5-Phospho-D-ribosyl)-ATP + H2O <=> Phosphoribosyl-AMP + Diphosphate (R04035, EC 3.6.1.31). Catalysed by phosphoribosyl-AMP cyclohydrolase / phosphoribosyl-ATP pyrophosphohydrolase: J421_1265.
Step 3: Phosphoribosyl-AMP <=> 5-(5-Phospho-D-ribosylaminoformimino)-1-(5-phosphoribosyl)-imidazole-4-carboxamide. Phosphoribosyl-AMP + H2O <=> 5-(5-Phospho-D-ribosylaminoformimino)-1-(5-phosphoribosyl)-imidazole-4-carboxamide (R04037, EC 3.5.4.19). Catalysed by phosphoribosyl-AMP cyclohydrolase / phosphoribosyl-ATP pyrophosphohydrolase: J421_1265.
Step 4: 5-(5-Phospho-D-ribosylaminoformimino)-1-(5-phosphoribosyl)-imidazole-4-carboxamide <=> N-(5'-Phospho-D-1'-ribulosylformimino)-5-amino-1-(5''-phospho-D-ribosyl)-4-imidazolecarboxamide (R04640, EC 5.3.1.16). Catalysed by phosphoribosylformimino-5-aminoimidazole carboxamide ribotide isomerase: J421_1270.
Step 5: N-(5'-Phospho-D-1'-ribulosylformimino)-5-amino-1-(5''-phospho-D-ribosyl)-4-imidazolecarboxamide <=> D-erythro-1-(Imidazol-4-yl)glycerol 3-phosphate. N-(5'-Phospho-D-1'-ribulosylformimino)-5-amino-1-(5''-phospho-D-ribosyl)-4-imidazolecarboxamide + L-Glutamine <=> D-erythro-1-(Imidazol-4-yl)glycerol 3-phosphate + 1-(5'-Phosphoribosyl)-5-amino-4-imidazolecarboxamide + L-Glutamate (R04558, EC 4.3.2.10). Catalysed by imidazole glycerol-phosphate synthase subunit HisF: J421_1268; imidazole glycerol-phosphate synthase subunit HisH: J421_1271.
Step 6: D-erythro-1-(Imidazol-4-yl)glycerol 3-phosphate <=> 3-(Imidazol-4-yl)-2-oxopropyl phosphate. D-erythro-1-(Imidazol-4-yl)glycerol 3-phosphate <=> 3-(Imidazol-4-yl)-2-oxopropyl phosphate + H2O (R03457, EC 4.2.1.19). Catalysed by imidazoleglycerol-phosphate dehydratase: J421_1269.
Step 7: 3-(Imidazol-4-yl)-2-oxopropyl phosphate <=> L-Histidinol phosphate. Reaction R03243. No gene is listed for this step.
Step 8: L-Histidinol phosphate <=> L-Histidinol. L-Histidinol phosphate + H2O <=> L-Histidinol + Orthophosphate (R03013, EC 3.1.3.15). Catalysed by histidinol-phosphatase: J421_1267.
Step 9: L-Histidinol <=> L-Histidinal. L-Histidinol + NAD+ <=> L-Histidinal + NADH + H+ (R03012, EC 1.1.1.23). Catalysed by histidinol dehydrogenase: J421_1273.
Step 10: L-Histidinal <=> L-Histidine. L-Histidinal + H2O + NAD+ <=> L-Histidine + NADH + H+ (R01163, EC 1.1.1.23). Catalysed by histidinol dehydrogenase: J421_1273.

## KDO2-lipid A biosynthesis, Raetz pathway, LpxL-LpxM type (module M00060, partly present)
Step 1: UDP-N-acetyl-alpha-D-glucosamine <=> UDP-3-O-(3-hydroxytetradecanoyl)-N-acetylglucosamine. (3R)-3-Hydroxytetradecanoyl-[acyl-carrier protein] + UDP-N-acetyl-alpha-D-glucosamine <=> Acyl-carrier protein + UDP-3-O-(3-hydroxytetradecanoyl)-N-acetylglucosamine (R04567, EC 2.3.1.129). Catalysed by UDP-N-acetylglucosamine acyltransferase: J421_3222.
Step 2: UDP-3-O-(3-hydroxytetradecanoyl)-N-acetylglucosamine <=> UDP-3-O-(3-hydroxytetradecanoyl)-D-glucosamine. UDP-3-O-(3-hydroxytetradecanoyl)-N-acetylglucosamine + H2O <=> UDP-3-O-(3-hydroxytetradecanoyl)-D-glucosamine + Acetate (R04587, EC 3.5.1.108). Catalysed by UDP-3-O-[3-hydroxymyristoyl] N-acetylglucosamine deacetylase / 3-hydroxyacyl-[acyl-carrier-protein] dehydratase: J421_3221.
Step 3: UDP-3-O-(3-hydroxytetradecanoyl)-D-glucosamine <=> UDP-2,3-bis(3-hydroxytetradecanoyl)glucosamine. UDP-3-O-(3-hydroxytetradecanoyl)-D-glucosamine + (3R)-3-Hydroxytetradecanoyl-[acyl-carrier protein] <=> UDP-2,3-bis(3-hydroxytetradecanoyl)glucosamine + Acyl-carrier protein (R04550, EC 2.3.1.191). Catalysed by UDP-3-O-[3-hydroxymyristoyl] glucosamine N-acyltransferase: J421_3220.
Step 4: UDP-2,3-bis(3-hydroxytetradecanoyl)glucosamine <=> Lipid X. UDP-2,3-bis(3-hydroxytetradecanoyl)glucosamine + H2O <=> UMP + Lipid X (R04549, EC 3.6.1.54). Catalysed by UDP-2,3-diacylglucosamine hydrolase: J421_3198.
Step 5: UDP-2,3-bis(3-hydroxytetradecanoyl)glucosamine + Lipid X <=> Lipid A disaccharide. UDP-2,3-bis(3-hydroxytetradecanoyl)glucosamine + Lipid X <=> UDP + Lipid A disaccharide (R04606, EC 2.4.1.182). Catalysed by lipid-A-disaccharide synthase: J421_3224.
Step 6: Lipid A disaccharide <=> 2,3,2'3'-Tetrakis(3-hydroxytetradecanoyl)-D-glucosaminyl-1,6-beta-D-glucosamine 1,4'-bisphosphate. ATP + Lipid A disaccharide <=> ADP + 2,3,2'3'-Tetrakis(3-hydroxytetradecanoyl)-D-glucosaminyl-1,6-beta-D-glucosamine 1,4'-bisphosphate (R04657, EC 2.7.1.130). Catalysed by tetraacyldisaccharide 4'-kinase: J421_3226.
Step 7: 2,3,2'3'-Tetrakis(3-hydroxytetradecanoyl)-D-glucosaminyl-1,6-beta-D-glucosamine 1,4'-bisphosphate <=> 3-Deoxy-D-manno-octulosonyl-lipid IV(A). 2,3,2'3'-Tetrakis(3-hydroxytetradecanoyl)-D-glucosaminyl-1,6-beta-D-glucosamine 1,4'-bisphosphate + CMP-3-deoxy-D-manno-octulosonate <=> 3-Deoxy-D-manno-octulosonyl-lipid IV(A) + CMP (R04658, EC 2.4.99.12). Catalysed by 3-deoxy-D-manno-octulosonic-acid transferase: J421_2641.
Step 8: 3-Deoxy-D-manno-octulosonyl-lipid IV(A) <=> KDO2-lipid IVA. 3-Deoxy-D-manno-octulosonyl-lipid IV(A) + CMP-3-deoxy-D-manno-octulosonate <=> KDO2-lipid IVA + CMP (R05074, EC 2.4.99.13). Catalysed by 3-deoxy-D-manno-octulosonic-acid transferase: J421_2641.
Step 9: KDO2-lipid IVA <=> Lauroyl-KDO2-lipid IV(A). Dodecanoyl-[acyl-carrier protein] + KDO2-lipid IVA <=> Lauroyl-KDO2-lipid IV(A) + Acyl-carrier protein (R05146, EC 2.3.1.241). Catalysed by Kdo2-lipid IVA lauroyltransferase/acyltransferase: J421_2586.
Step 10: Lauroyl-KDO2-lipid IV(A) <=> KDO2-lipid A. Reaction R05075. No gene is listed for this step.

## Lysine biosynthesis, succinyl-DAP pathway, aspartate => lysine (module M00016, partly present)
Step 1: L-Aspartate <=> 4-Phospho-L-aspartate. Reaction R00480 (J421_3426, J421_1592, J421_4949), as in step 1 of module M00017.
Step 2: 4-Phospho-L-aspartate <=> L-Aspartate 4-semialdehyde. Reaction R02291 (J421_3427), as in step 2 of module M00017.
Step 3: L-Aspartate 4-semialdehyde <=> (2S,4S)-4-Hydroxy-2,3,4,5-tetrahydrodipicolinate. Reaction R10147 (J421_3424), as in step 3 of module M00527.
Step 4: (2S,4S)-4-Hydroxy-2,3,4,5-tetrahydrodipicolinate <=> 2,3,4,5-Tetrahydrodipicolinate. Reaction R04198 (J421_3425), as in step 4 of module M00527. Alternatively: Reaction R04199 (J421_3425), as in step 4 of module M00527.
Step 5: 2,3,4,5-Tetrahydrodipicolinate <=> N-Succinyl-2-L-amino-6-oxoheptanedioate. Succinyl-CoA + 2,3,4,5-Tetrahydrodipicolinate + H2O <=> CoA + N-Succinyl-2-L-amino-6-oxoheptanedioate (R04365, EC 2.3.1.117). Catalysed by 2,3,4,5-tetrahydropyridine-2,6-dicarboxylate N-succinyltransferase: J421_3423.
Step 6: N-Succinyl-2-L-amino-6-oxoheptanedioate <=> N-Succinyl-LL-2,6-diaminoheptanedioate. N-Succinyl-LL-2,6-diaminoheptanedioate + 2-Oxoglutarate <=> N-Succinyl-2-L-amino-6-oxoheptanedioate + L-Glutamate (R04475, EC 2.6.1.17). Catalysed by acetylornithine/N-succinyldiaminopimelate aminotransferase: J421_1330.
Step 7: N-Succinyl-LL-2,6-diaminoheptanedioate <=> LL-2,6-Diaminoheptanedioate. Reaction R02734. No gene is listed for this step.
Step 8: LL-2,6-Diaminoheptanedioate <=> meso-2,6-Diaminoheptanedioate. Reaction R02735 (J421_3244), as in step 6 of module M00527.
Step 9: meso-2,6-Diaminoheptanedioate <=> L-Lysine. Reaction R00451 (J421_3389), as in step 7 of module M00527.

## Riboflavin biosynthesis, plants and bacteria, GTP => riboflavin/FMN/FAD (module M00125, partly present)
Step 1: GTP <=> 2,5-Diamino-6-(5-phospho-D-ribosylamino)pyrimidin-4(3H)-one. GTP + 4 H2O <=> Formate + 2,5-Diamino-6-(5-phospho-D-ribosylamino)pyrimidin-4(3H)-one + 2 Orthophosphate (R00425, EC 3.5.4.25). Catalysed by 3,4-dihydroxy 2-butanone 4-phosphate synthase / GTP cyclohydrolase II: J421_3116.
Step 2: 2,5-Diamino-6-(5-phospho-D-ribosylamino)pyrimidin-4(3H)-one <=> 5-Amino-6-(5'-phosphoribosylamino)uracil. 2,5-Diamino-6-(5-phospho-D-ribosylamino)pyrimidin-4(3H)-one + H2O <=> 5-Amino-6-(5'-phosphoribosylamino)uracil + Ammonia (R03459, EC 3.5.4.26). Catalysed by diaminohydroxyphosphoribosylaminopyrimidine deaminase / 5-amino-6-(5-phosphoribosylamino)uracil reductase: J421_3114.
Step 3: 5-Amino-6-(5'-phosphoribosylamino)uracil <=> 5-Amino-6-(5'-phospho-D-ribitylamino)uracil. 5-Amino-6-(5'-phospho-D-ribitylamino)uracil + NADP+ <=> 5-Amino-6-(5'-phosphoribosylamino)uracil + NADPH + H+ (R03458, EC 1.1.1.193). Catalysed by diaminohydroxyphosphoribosylaminopyrimidine deaminase / 5-amino-6-(5-phosphoribosylamino)uracil reductase: J421_3114.
Step 4: 5-Amino-6-(5'-phospho-D-ribitylamino)uracil <=> 5-Amino-6-(1-D-ribitylamino)uracil. Reaction R07280. No gene is listed for this step.
Step 5: New starting compound: D-Ribulose 5-phosphate <=> L-3,4-Dihydroxybutan-2-one 4-phosphate. D-Ribulose 5-phosphate <=> L-3,4-Dihydroxybutan-2-one 4-phosphate + Formate (R07281, EC 4.1.99.12). Catalysed by 3,4-dihydroxy 2-butanone 4-phosphate synthase / GTP cyclohydrolase II: J421_3116.
Step 6: 5-Amino-6-(1-D-ribitylamino)uracil + L-3,4-Dihydroxybutan-2-one 4-phosphate <=> 6,7-Dimethyl-8-(D-ribityl)lumazine. 5-Amino-6-(1-D-ribitylamino)uracil + L-3,4-Dihydroxybutan-2-one 4-phosphate <=> 6,7-Dimethyl-8-(D-ribityl)lumazine + 2 H2O + Orthophosphate (R04457, EC 2.5.1.78). Catalysed by 6,7-dimethyl-8-ribityllumazine synthase: J421_3117.
Step 7: 6,7-Dimethyl-8-(D-ribityl)lumazine <=> Riboflavin. 2 6,7-Dimethyl-8-(D-ribityl)lumazine <=> Riboflavin + 5-Amino-6-(1-D-ribitylamino)uracil (R00066, EC 2.5.1.9). Catalysed by riboflavin synthase: J421_3115.
Step 8: Riboflavin <=> FMN. ATP + Riboflavin <=> ADP + FMN (R00549, EC 2.7.1.26). Catalysed by riboflavin kinase / FMN adenylyltransferase: J421_3191.
Step 9: FMN <=> FAD. ATP + FMN <=> Diphosphate + FAD (R00161, EC 2.7.7.2). Catalysed by riboflavin kinase / FMN adenylyltransferase: J421_3191.

## Deoxyribonucleotide biosynthesis, ADP/GDP/CDP/UDP => dATP/dGTP/dCTP/dUTP (module M00053, partly present)
Step 1: ADP <=> dADP. dADP + Thioredoxin disulfide + H2O <=> Thioredoxin + ADP (R02017, EC 1.17.4.1). Catalysed by ribonucleoside-diphosphate reductase alpha chain: J421_2847.
Step 2: dADP <=> dATP. ATP + dADP <=> ADP + dATP (R01137, EC 2.7.4.6). Catalysed by nucleoside-diphosphate kinase: J421_3276.
Step 3: New starting compound: GDP <=> dGDP. dGDP + Thioredoxin disulfide + H2O <=> GDP + Thioredoxin (R02019, EC 1.17.4.1). Catalysed by ribonucleoside-diphosphate reductase alpha chain: J421_2847.
Step 4: dGDP <=> dGTP. ATP + dGDP <=> ADP + dGTP (R01857, EC 2.7.4.6). Catalysed by nucleoside-diphosphate kinase: J421_3276.
Step 5: New starting compound: CDP <=> dCDP. dCDP + Thioredoxin disulfide + H2O <=> Thioredoxin + CDP (R02024, EC 1.17.4.1). Catalysed by ribonucleoside-diphosphate reductase alpha chain: J421_2847.
Step 6: dCDP <=> dCTP. ATP + dCDP <=> ADP + dCTP (R02326, EC 2.7.4.6). Catalysed by nucleoside-diphosphate kinase: J421_3276.
Step 7: New starting compound: UDP <=> dUDP. dUDP + Thioredoxin disulfide + H2O <=> Thioredoxin + UDP (R02018, EC 1.17.4.1). Catalysed by ribonucleoside-diphosphate reductase alpha chain: J421_2847.
Step 8: dUDP <=> dUTP. ATP + dUDP <=> ADP + dUTP (R02331, EC 2.7.4.6). Catalysed by nucleoside-diphosphate kinase: J421_3276.

## Methionine salvage pathway (module M00034, partly present)
Step 1: L-Methionine <=> S-Adenosyl-L-methionine. Orthophosphate + Diphosphate + S-Adenosyl-L-methionine <=> ATP + L-Methionine + H2O (R00177, EC 2.5.1.6). Catalysed by S-adenosylmethionine synthetase: J421_1598, J421_3128.
Step 2: S-Adenosyl-L-methionine <=> S-Adenosylmethioninamine. S-Adenosyl-L-methionine + H+ <=> S-Adenosylmethioninamine + CO2 (R00178, EC 4.1.1.50). Catalysed by S-adenosylmethionine decarboxylase: J421_4204, J421_5546.
Step 3: S-Adenosylmethioninamine <=> 5'-Methylthioadenosine. S-Adenosylmethioninamine + Putrescine <=> 5'-Methylthioadenosine + Spermidine (R01920, EC 2.5.1.16). Catalysed by spermidine synthase: J421_5551.
Step 4: 5'-Methylthioadenosine <=> 5-Methylthio-D-ribose. 5'-Methylthioadenosine + H2O <=> Adenine + 5-Methylthio-D-ribose (R01401, EC 3.2.2.9). Catalysed by adenosylhomocysteine nucleosidase: J421_0697, J421_4782.
Step 5: 5-Methylthio-D-ribose <=> S-Methyl-5-thio-D-ribose 1-phosphate. ATP + 5-Methylthio-D-ribose <=> ADP + S-Methyl-5-thio-D-ribose 1-phosphate (R04143, EC 2.7.1.100). Catalysed by 5-methylthioribose kinase: J421_5721.
Alternative to steps 4-5: 5'-Methylthioadenosine <=> S-Methyl-5-thio-D-ribose 1-phosphate. 5'-Methylthioadenosine + Orthophosphate <=> Adenine + S-Methyl-5-thio-D-ribose 1-phosphate (R01402, EC 2.4.2.28). Catalysed by purine-nucleoside/S-methyl-5'-thioadenosine phosphorylase / adenosine deaminase: J421_3184.
Step 6: S-Methyl-5-thio-D-ribose 1-phosphate <=> S-Methyl-5-thio-D-ribulose 1-phosphate (R04420, EC 5.3.1.23). Catalysed by methylthioribose-1-phosphate isomerase: J421_5720.
Step 7: S-Methyl-5-thio-D-ribulose 1-phosphate <=> 2,3-Diketo-5-methylthiopentyl-1-phosphate. Reaction R07392. No gene is listed for this step.
Step 8: 2,3-Diketo-5-methylthiopentyl-1-phosphate <=> 2-Hydroxy-3-keto-5-methylthiopentenyl-1-phosphate. Reaction R07393. No gene is listed for this step.
Step 9: 2-Hydroxy-3-keto-5-methylthiopentenyl-1-phosphate <=> 1,2-Dihydroxy-5-(methylthio)pent-1-en-3-one. Reaction R07394. No gene is listed for this step.
Step 10: 1,2-Dihydroxy-5-(methylthio)pent-1-en-3-one <=> 4-Methylthio-2-oxobutanoic acid. Reaction R07364. No gene is listed for this step.
Step 11: 4-Methylthio-2-oxobutanoic acid => L-Methionine. Reaction R07396 or R12507. No gene is listed for this step.

## C5 isoprenoid biosynthesis, non-mevalonate pathway (module M00096, partly present)
Step 1: D-Glyceraldehyde 3-phosphate + Pyruvate <=> 1-Deoxy-D-xylulose 5-phosphate. Pyruvate + D-Glyceraldehyde 3-phosphate <=> 1-Deoxy-D-xylulose 5-phosphate + CO2 (R05636, EC 2.2.1.7). Catalysed by 1-deoxy-D-xylulose-5-phosphate synthase: J421_3436.
Step 2: 1-Deoxy-D-xylulose 5-phosphate <=> 2-C-Methyl-D-erythritol 4-phosphate. 2-C-Methyl-D-erythritol 4-phosphate + NADP+ <=> 1-Deoxy-D-xylulose 5-phosphate + NADPH + H+ (R05688, EC 1.1.1.267). Catalysed by 1-deoxy-D-xylulose-5-phosphate reductoisomerase: J421_3406.
Step 3: 2-C-Methyl-D-erythritol 4-phosphate <=> 4-(Cytidine 5'-diphospho)-2-C-methyl-D-erythritol. Reaction R05633. No gene is listed for this step.
Step 4: 4-(Cytidine 5'-diphospho)-2-C-methyl-D-erythritol <=> 2-Phospho-4-(cytidine 5'-diphospho)-2-C-methyl-D-erythritol. 4-(Cytidine 5'-diphospho)-2-C-methyl-D-erythritol + ATP <=> 2-Phospho-4-(cytidine 5'-diphospho)-2-C-methyl-D-erythritol + ADP (R05634, EC 2.7.1.148). Catalysed by 4-diphosphocytidyl-2-C-methyl-D-erythritol kinase: J421_2968.
Step 5: 2-Phospho-4-(cytidine 5'-diphospho)-2-C-methyl-D-erythritol <=> 2-C-Methyl-D-erythritol 2,4-cyclodiphosphate. 2-Phospho-4-(cytidine 5'-diphospho)-2-C-methyl-D-erythritol <=> 2-C-Methyl-D-erythritol 2,4-cyclodiphosphate + CMP (R05637, EC 4.6.1.12). Catalysed by 2-C-methyl-D-erythritol 2,4-cyclodiphosphate synthase: J421_3264.
Step 6: 2-C-Methyl-D-erythritol 2,4-cyclodiphosphate <=> 1-Hydroxy-2-methyl-2-butenyl 4-diphosphate. 2-C-Methyl-D-erythritol 2,4-cyclodiphosphate + 2 Reduced ferredoxin <=> 1-Hydroxy-2-methyl-2-butenyl 4-diphosphate + H2O + 2 Oxidized ferredoxin (R08689, EC 1.17.7.1). Catalysed by (E)-4-hydroxy-3-methylbut-2-enyl-diphosphate synthase: J421_1297. Alternatively: 1-Hydroxy-2-methyl-2-butenyl 4-diphosphate + H2O + Oxidized flavodoxin <=> 2-C-Methyl-D-erythritol 2,4-cyclodiphosphate + Reduced flavodoxin (R10859, EC 1.17.7.3). Catalysed by (E)-4-hydroxy-3-methylbut-2-enyl-diphosphate synthase: J421_1297.
